Terpenoid backbone biosynthesis in Enterococcus faecium E6012
Subsystem of AGORA2 Enterococcus faecium E6012, a genome-scale metabolic model of Enterococcus faecium E6012, version 2.01. It holds 12 reactions and 4 genes.

1. 1-deoxy-D-xylulose 5-phosphate synthase (DXPS), EC 4.1.3.37
   Glyceraldehyde 3-phosphate + H+ + Pyruvate → CO2 + 1-deoxy-D-xylulose 5-phosphate  (cytosol)
   Genes: 1138935.3.994.peg
   MetaNetX MNXR55306

2. 1-deoxy-D-xylulose reductoisomerase (DXPRIi), EC 1.1.1.267
   1-deoxy-D-xylulose 5-phosphate + H+ + NADPH → 2-C-methyl-D-erythritol 4-phosphate + NADP+  (cytosol)

3. 2-C-methyl-D-erythritol 4-phosphate cytidylyltransferase (MEPCT), EC 2.7.7.60
   2-C-methyl-D-erythritol 4-phosphate + CTP + H+ → 4-(cytidine 5-diphospho)-2-C-methyl-D-erythritol + Diphosphate  (cytosol)
   MetaNetX MNXR69431

4. 4-(cytidine 5-diphospho)-2-C-methyl-D-erythritol kinase (CDPMEK), EC 2.7.1.148
   4-(cytidine 5-diphospho)-2-C-methyl-D-erythritol + ATP → 2-phospho-4-(cytidine 5-diphospho)-2-C-methyl-D-erythritol + ADP + H+  (cytosol)
   Genes: OMA_RS19075
   MetaNetX MNXR1102

5. 2-C-methyl-D-erythritol 2,4-cyclodiphosphate synthase (MECDPS), EC 4.6.1.12
   2-phospho-4-(cytidine 5-diphospho)-2-C-methyl-D-erythritol → 2-C-methyl-D-erythritol 2,4-cyclodiphosphate + CMP  (cytosol)
   MetaNetX MNXR3474

6. 2C-methyl-D-erythritol 2,4 cyclodiphosphate dehydratase (MECDPDH2), EC 1.17.7.1
   2-C-methyl-D-erythritol 2,4-cyclodiphosphate + NADH → 1-hydroxy-2-methyl-2-(E)-butenyl 4-diphosphate + H2O + NAD+  (cytosol)
   MetaNetX MNXR55700

7. 1-hydroxy-2-methyl-2-(E)-butenyl 4-diphosphate reductase (dmpp) (DMPPS), EC 1.17.1.2
   1-hydroxy-2-methyl-2-(E)-butenyl 4-diphosphate + H+ + NADH → Dimethylallyl diphosphate + H2O + NAD+  (cytosol)
   MetaNetX MNXR68731

8. geranylgeranyltranstransferase (GGTT), EC 2.5.1.81
   2-trans,6-trans,10-trans-geranylgeranyl diphosphate(3-) + Isopentenyl diphosphate → all-trans-Pentaprenyl diphosphate + Diphosphate  (cytosol)
   Genes: OMA_RS19525 or OMA_RS19530
   MetaNetX MNXR71442

9. trans-pentaprenyltranstransferase (PPTT), EC 2.5.1.90
   Isopentenyl diphosphate + all-trans-Pentaprenyl diphosphate → all-trans-Hexaprenyl diphosphate + Diphosphate  (cytosol)
   Genes: OMA_RS19525 or OMA_RS19530
   MetaNetX MNXR74519

10. trans-hexaprenyltranstransferase (HEXTT), EC 2.5.1.30
   all-trans-Hexaprenyl diphosphate + Isopentenyl diphosphate → all-trans-Heptaprenyl diphosphate + Diphosphate  (cytosol)
   Genes: OMA_RS19530 and OMA_RS19525
   MetaNetX MNXR69238

11. all-trans-Heptaprenyltransferase (HETT), EC 2.5.1.90
   all-trans-Heptaprenyl diphosphate + Isopentenyl diphosphate → all-trans-Octaprenyl diphosphate + Diphosphate  (cytosol)
   MetaNetX MNXR74518

12. prenyl transferase (PREN), EC 2.5.1.30
   Farnesyl diphosphate + 4 Isopentenyl diphosphate → all-trans-Heptaprenyl diphosphate + 4 Diphosphate  (cytosol)